A KEGG organism pathway
Organism: Streptococcus pneumoniae JJA (serotype 14) (Prokaryotes > Bacteria > Bacilli > Streptococcus)
The steps and any description are KEGG's general ones. This genome's genes are matched to them by orthology.

[Genes]
SPJ_0708: peptidyl-prolyl cis-trans isomerase, cyclophilin-type [K03767; EC 5.2.1.8]

This pathway is Viral life cycle - HIV-1 - Streptococcus pneumoniae JJA (serotype 14).
KEGG pathway sjj03250
Class: Genetic Information Processing > Information processing in viruses
